Biosynthesis of amino acids - Arthrobacter sp. NyZ413
KEGG pathway artn01230
Organism: Arthrobacter sp. NyZ413 (Prokaryotes > Bacteria > Actinomycetota > Arthrobacter)
Derived from the reference map by orthology, which does not show that the pathway is active here.
Class: Pathway map

This map presents a modular architecture of the biosynthesis pathways of twenty amino acids, which may be viewed as consisting of the core part and its extensions. The core part is the KEGG module for conversion of three-carbon compounds from glyceraldehyde-3P to pyruvate, together with the pathways around serine and glycine. This KEGG module is the most conserved one in the KEGG MODULE database and is found in almost all the completely sequenced genomes. The extensions are the pathways containing the reaction modules RM001, RM033, RM032, and RM002 for biosynthesis of branched-chain amino acids (left) and basic amino acids (bottom), and the pathways for biosynthesis of histidine and aromatic amino acids (top right). It is interesting to note that the so-called essential amino acids that cannot be synthesized in human and other organisms generally appear in these extensions. Furthermore, the bottom extension of basic amino acids appears to be most divergent containing multiple pathways for lysine biosynthesis and multiple gene sets for arginine biosynthesis.

Valine/isoleucine biosynthesis, pyruvate => valine / 2-oxobutanoate => isoleucine (module M00019, complete in this genome):
Step 1: Pyruvate => (S)-2-Acetolactate. (S)-2-Acetolactate + CO2 <=> 2 Pyruvate (R00226, EC 2.2.1.6). Catalysed by acetolactate synthase I/II/III large subunit: ABCW42_05105, ABCW42_10890, ABCW42_13290; acetolactate synthase I/III small subunit: ilvN (ABCW42_13285).
Step 2: (S)-2-Acetolactate <=> 3-Hydroxy-3-methyl-2-oxobutanoic acid (R05071, EC 1.1.1.86). Catalysed by ketol-acid reductoisomerase: ilvC (ABCW42_13280).
Step 3: 3-Hydroxy-3-methyl-2-oxobutanoic acid => (R)-2,3-Dihydroxy-3-methylbutanoate. (R)-2,3-Dihydroxy-3-methylbutanoate + NADP+ <=> 3-Hydroxy-3-methyl-2-oxobutanoic acid + NADPH + H+ (R04440, EC 1.1.1.86). Catalysed by ketol-acid reductoisomerase: ilvC.
Alternative to steps 2-3: (S)-2-Acetolactate => (R)-2,3-Dihydroxy-3-methylbutanoate. (R)-2,3-Dihydroxy-3-methylbutanoate + NADP+ <=> (S)-2-Acetolactate + NADPH + H+ (R04439, EC 1.1.1.86). Catalysed by ketol-acid reductoisomerase: ilvC.
Step 4: (R)-2,3-Dihydroxy-3-methylbutanoate => 3-Methyl-2-oxobutanoic acid. (R)-2,3-Dihydroxy-3-methylbutanoate <=> 3-Methyl-2-oxobutanoic acid + H2O (R04441, EC 4.2.1.9). Catalysed by dihydroxy-acid dehydratase: ilvD (ABCW42_13295), ilvD (ABCW42_20025).
Step 5: 3-Methyl-2-oxobutanoic acid <=> L-Valine. L-Valine + 2-Oxoglutarate <=> 3-Methyl-2-oxobutanoic acid + L-Glutamate (R01214, EC 2.6.1.42). Catalysed by branched-chain amino acid aminotransferase: ABCW42_13240, ABCW42_20130.
Step 6: New starting compound: 2-Oxobutanoate => (S)-2-Aceto-2-hydroxybutanoate. Pyruvate + 2-Oxobutanoate <=> (S)-2-Aceto-2-hydroxybutanoate + CO2 (R08648, EC 2.2.1.6). Catalysed by acetolactate synthase I/II/III large subunit: ABCW42_05105, ABCW42_10890, ABCW42_13290; acetolactate synthase I/III small subunit: ilvN.
Step 7: (S)-2-Aceto-2-hydroxybutanoate <=> (R)-3-Hydroxy-3-methyl-2-oxopentanoate (R05069, EC 1.1.1.86). Catalysed by ketol-acid reductoisomerase: ilvC.
Step 8: (R)-3-Hydroxy-3-methyl-2-oxopentanoate => (R)-2,3-Dihydroxy-3-methylpentanoate. (R)-2,3-Dihydroxy-3-methylpentanoate + NADP+ <=> (R)-3-Hydroxy-3-methyl-2-oxopentanoate + NADPH + H+ (R05068, EC 1.1.1.86). Catalysed by ketol-acid reductoisomerase: ilvC.
Step 9: (R)-2,3-Dihydroxy-3-methylpentanoate => (S)-3-Methyl-2-oxopentanoic acid. (R)-2,3-Dihydroxy-3-methylpentanoate <=> (S)-3-Methyl-2-oxopentanoic acid + H2O (R05070, EC 4.2.1.9). Catalysed by dihydroxy-acid dehydratase: ilvD.
Step 10: (S)-3-Methyl-2-oxopentanoic acid <=> L-Isoleucine. L-Isoleucine + 2-Oxoglutarate <=> (S)-3-Methyl-2-oxopentanoic acid + L-Glutamate (R02199, EC 2.6.1.42). Catalysed by branched-chain amino acid aminotransferase: ABCW42_13240, ABCW42_20130.

Lysine biosynthesis, succinyl-DAP pathway, aspartate => lysine (module M00016, complete in this genome):
Step 1: L-Aspartate => 4-Phospho-L-aspartate. ATP + L-Aspartate <=> ADP + 4-Phospho-L-aspartate (R00480, EC 2.7.2.4). Catalysed by aspartate kinase: ABCW42_01780, ABCW42_12090.
Step 2: 4-Phospho-L-aspartate => L-Aspartate 4-semialdehyde. L-Aspartate 4-semialdehyde + Orthophosphate + NADP+ <=> 4-Phospho-L-aspartate + NADPH + H+ (R02291, EC 1.2.1.11). Catalysed by aspartate-semialdehyde dehydrogenase: asd (ABCW42_15810).
Step 3: L-Aspartate 4-semialdehyde => (2S,4S)-4-Hydroxy-2,3,4,5-tetrahydrodipicolinate. L-Aspartate 4-semialdehyde + Pyruvate <=> (2S,4S)-4-Hydroxy-2,3,4,5-tetrahydrodipicolinate + H2O (R10147, EC 4.3.3.7). Catalysed by 4-hydroxy-tetrahydrodipicolinate synthase: ABCW42_02435, ABCW42_02780, ABCW42_03685, ABCW42_03995, dapA (ABCW42_04990), dapA (ABCW42_07290), ABCW42_21895.
Step 4: (2S,4S)-4-Hydroxy-2,3,4,5-tetrahydrodipicolinate => 2,3,4,5-Tetrahydrodipicolinate. 2,3,4,5-Tetrahydrodipicolinate + NAD+ + H2O <=> (2S,4S)-4-Hydroxy-2,3,4,5-tetrahydrodipicolinate + NADH + H+ (R04198, EC 1.17.1.8). Catalysed by 4-hydroxy-tetrahydrodipicolinate reductase: dapB (ABCW42_07275). Alternatively: 2,3,4,5-Tetrahydrodipicolinate + NADP+ + H2O <=> (2S,4S)-4-Hydroxy-2,3,4,5-tetrahydrodipicolinate + NADPH + H+ (R04199, EC 1.17.1.8). Catalysed by 4-hydroxy-tetrahydrodipicolinate reductase: dapB.
Step 5: 2,3,4,5-Tetrahydrodipicolinate => N-Succinyl-2-L-amino-6-oxoheptanedioate. Succinyl-CoA + 2,3,4,5-Tetrahydrodipicolinate + H2O <=> CoA + N-Succinyl-2-L-amino-6-oxoheptanedioate (R04365, EC 2.3.1.117). Catalysed by 2,3,4,5-tetrahydropyridine-2,6-dicarboxylate N-succinyltransferase: dapD (ABCW42_14655).
Step 6: N-Succinyl-2-L-amino-6-oxoheptanedioate => N-Succinyl-LL-2,6-diaminoheptanedioate. N-Succinyl-LL-2,6-diaminoheptanedioate + 2-Oxoglutarate <=> N-Succinyl-2-L-amino-6-oxoheptanedioate + L-Glutamate (R04475, EC 2.6.1.17). Catalysed by acetylornithine/N-succinyldiaminopimelate aminotransferase: ABCW42_07520; N-succinyldiaminopimelate aminotransferase: ABCW42_13125.
Step 7: N-Succinyl-LL-2,6-diaminoheptanedioate => LL-2,6-Diaminoheptanedioate. N-Succinyl-LL-2,6-diaminoheptanedioate + H2O <=> Succinate + LL-2,6-Diaminoheptanedioate (R02734, EC 3.5.1.18). Catalysed by succinyl-diaminopimelate desuccinylase: dapE (ABCW42_14650).
Step 8: LL-2,6-Diaminoheptanedioate <=> meso-2,6-Diaminoheptanedioate (R02735, EC 5.1.1.7). Catalysed by diaminopimelate epimerase: dapF (ABCW42_07355).
Step 9: meso-2,6-Diaminoheptanedioate => L-Lysine. meso-2,6-Diaminoheptanedioate <=> L-Lysine + CO2 (R00451, EC 4.1.1.20). Catalysed by diaminopimelate decarboxylase: lysA (ABCW42_13720).

Histidine biosynthesis, PRPP => histidine (module M00026, complete in this genome):
Step 1: 5-Phospho-alpha-D-ribose 1-diphosphate => 1-(5-Phospho-D-ribosyl)-ATP. 1-(5-Phospho-D-ribosyl)-ATP + Diphosphate <=> ATP + 5-Phospho-alpha-D-ribose 1-diphosphate (R01071, EC 2.4.2.17). Catalysed by ATP phosphoribosyltransferase: hisG (ABCW42_08585).
Step 2: 1-(5-Phospho-D-ribosyl)-ATP => Phosphoribosyl-AMP. 1-(5-Phospho-D-ribosyl)-ATP + H2O <=> Phosphoribosyl-AMP + Diphosphate (R04035, EC 3.6.1.31). Catalysed by phosphoribosyl-ATP pyrophosphohydrolase: ABCW42_08580.
Step 3: Phosphoribosyl-AMP => 5-(5-Phospho-D-ribosylaminoformimino)-1-(5-phosphoribosyl)-imidazole-4-carboxamide. Phosphoribosyl-AMP + H2O <=> 5-(5-Phospho-D-ribosylaminoformimino)-1-(5-phosphoribosyl)-imidazole-4-carboxamide (R04037, EC 3.5.4.19). Catalysed by phosphoribosyl-AMP cyclohydrolase: hisI (ABCW42_08600).
Step 4: 5-(5-Phospho-D-ribosylaminoformimino)-1-(5-phosphoribosyl)-imidazole-4-carboxamide <=> N-(5'-Phospho-D-1'-ribulosylformimino)-5-amino-1-(5''-phospho-D-ribosyl)-4-imidazolecarboxamide (R04640, EC 5.3.1.16). Catalysed by phosphoribosyl isomerase A: priA (ABCW42_07405).
Step 5: N-(5'-Phospho-D-1'-ribulosylformimino)-5-amino-1-(5''-phospho-D-ribosyl)-4-imidazolecarboxamide => D-erythro-1-(Imidazol-4-yl)glycerol 3-phosphate. N-(5'-Phospho-D-1'-ribulosylformimino)-5-amino-1-(5''-phospho-D-ribosyl)-4-imidazolecarboxamide + L-Glutamine <=> D-erythro-1-(Imidazol-4-yl)glycerol 3-phosphate + 1-(5'-Phosphoribosyl)-5-amino-4-imidazolecarboxamide + L-Glutamate (R04558, EC 4.3.2.10). Catalysed by imidazole glycerol-phosphate synthase subunit HisF: hisF (ABCW42_08590); imidazole glycerol-phosphate synthase subunit HisH: hisH (ABCW42_07395).
Step 6: D-erythro-1-(Imidazol-4-yl)glycerol 3-phosphate => 3-(Imidazol-4-yl)-2-oxopropyl phosphate. D-erythro-1-(Imidazol-4-yl)glycerol 3-phosphate <=> 3-(Imidazol-4-yl)-2-oxopropyl phosphate + H2O (R03457, EC 4.2.1.19). Catalysed by imidazoleglycerol-phosphate dehydratase: hisB (ABCW42_07390).
Step 7: 3-(Imidazol-4-yl)-2-oxopropyl phosphate => L-Histidinol phosphate. L-Histidinol phosphate + 2-Oxoglutarate <=> 3-(Imidazol-4-yl)-2-oxopropyl phosphate + L-Glutamate (R03243, EC 2.6.1.9). Catalysed by histidinol-phosphate aminotransferase: ABCW42_07385, hisC (ABCW42_16735), ABCW42_19515.
Step 8: L-Histidinol phosphate => L-Histidinol. L-Histidinol phosphate + H2O <=> L-Histidinol + Orthophosphate (R03013, EC 3.1.3.15). Catalysed by histidinol-phosphatase: hisN (ABCW42_13880).
Step 9: L-Histidinol => L-Histidinal. L-Histidinol + NAD+ <=> L-Histidinal + NADH + H+ (R03012, EC 1.1.1.23). Catalysed by histidinol dehydrogenase: hisD (ABCW42_08100).
Step 10: L-Histidinal => L-Histidine. L-Histidinal + H2O + NAD+ <=> L-Histidine + NADH + H+ (R01163, EC 1.1.1.23). Catalysed by histidinol dehydrogenase: hisD.

Shikimate pathway, phosphoenolpyruvate + erythrose-4P => chorismate (module M00022, complete in this genome):
Step 1: Phosphoenolpyruvate + D-Erythrose 4-phosphate => 2-Dehydro-3-deoxy-D-arabino-heptonate 7-phosphate. Phosphoenolpyruvate + D-Erythrose 4-phosphate + H2O <=> 2-Dehydro-3-deoxy-D-arabino-heptonate 7-phosphate + Orthophosphate (R01826, EC 2.5.1.54). Catalysed by 3-deoxy-7-phosphoheptulonate synthase: ABCW42_07935, ABCW42_17000.
Step 2: 2-Dehydro-3-deoxy-D-arabino-heptonate 7-phosphate => 3-Dehydroquinate. 2-Dehydro-3-deoxy-D-arabino-heptonate 7-phosphate <=> 3-Dehydroquinate + Orthophosphate (R03083, EC 4.2.3.4). Catalysed by 3-dehydroquinate synthase: aroB (ABCW42_10400).
Step 3: 3-Dehydroquinate => 3-Dehydroshikimate. 3-Dehydroquinate <=> 3-Dehydroshikimate + H2O (R03084, EC 4.2.1.10). Catalysed by 3-dehydroquinate dehydratase II: aroQ (ABCW42_17225).
Step 4: 3-Dehydroshikimate => Shikimate. Shikimate + NADP+ <=> 3-Dehydroshikimate + NADPH + H+ (R02413, EC 1.1.1.25). Catalysed by shikimate dehydrogenase: ABCW42_15170, ABCW42_20855.
Step 5: Shikimate => Shikimate 3-phosphate. ATP + Shikimate <=> ADP + Shikimate 3-phosphate (R02412, EC 2.7.1.71). Catalysed by shikimate kinase: ABCW42_10395.
Step 6: Shikimate 3-phosphate => 5-O-(1-Carboxyvinyl)-3-phosphoshikimate. Phosphoenolpyruvate + Shikimate 3-phosphate <=> Orthophosphate + 5-O-(1-Carboxyvinyl)-3-phosphoshikimate (R03460, EC 2.5.1.19). Catalysed by 3-phosphoshikimate 1-carboxyvinyltransferase: aroA (ABCW42_13870).
Step 7: 5-O-(1-Carboxyvinyl)-3-phosphoshikimate => Chorismate. 5-O-(1-Carboxyvinyl)-3-phosphoshikimate <=> Chorismate + Orthophosphate (R01714, EC 4.2.3.5). Catalysed by chorismate synthase: aroC (ABCW42_10390).

Glycolysis, core module involving three-carbon compounds (module M00002, complete in this genome):
Step 1: Glycerone phosphate <=> D-Glyceraldehyde 3-phosphate. D-Glyceraldehyde 3-phosphate <=> Glycerone phosphate (R01015, EC 5.3.1.1). Catalysed by triosephosphate isomerase (TIM): ABCW42_01310, tpiA (ABCW42_11925).
Step 2: D-Glyceraldehyde 3-phosphate <=> 3-Phospho-D-glyceroyl phosphate. D-Glyceraldehyde 3-phosphate + Orthophosphate + NAD+ <=> 3-Phospho-D-glyceroyl phosphate + NADH + H+ (R01061, EC 1.2.1.12). Catalysed by glyceraldehyde 3-phosphate dehydrogenase (phosphorylating): gap (ABCW42_11935), ABCW42_12835, ABCW42_19300.
Step 3: 3-Phospho-D-glyceroyl phosphate <=> 3-Phospho-D-glycerate. ATP + 3-Phospho-D-glycerate <=> ADP + 3-Phospho-D-glyceroyl phosphate (R01512, EC 2.7.2.3). Catalysed by phosphoglycerate kinase: ABCW42_11930.
Step 4: 3-Phospho-D-glycerate <=> 2-Phospho-D-glycerate. 2-Phospho-D-glycerate <=> 3-Phospho-D-glycerate (R01518, EC 5.4.2.11). Catalysed by 2,3-bisphosphoglycerate-dependent phosphoglycerate mutase: ABCW42_02970.
Step 5: 2-Phospho-D-glycerate <=> Phosphoenolpyruvate. 2-Phospho-D-glycerate <=> Phosphoenolpyruvate + H2O (R00658, EC 4.2.1.11). Catalysed by enolase 1/2/3: eno (ABCW42_05950).
Step 6: Phosphoenolpyruvate => Pyruvate. ATP + Pyruvate <=> ADP + Phosphoenolpyruvate (R00200, EC 2.7.1.40). Catalysed by pyruvate kinase: pyk (ABCW42_08650).

Threonine biosynthesis, aspartate => homoserine => threonine (module M00018, complete in this genome):
Step 1: L-Aspartate => 4-Phospho-L-aspartate. Reaction R00480 (ABCW42_01780, ABCW42_12090), as in step 1 of module M00016.
Step 2: 4-Phospho-L-aspartate => L-Aspartate 4-semialdehyde. Reaction R02291 (asd), as in step 2 of module M00016.
Step 3: L-Aspartate 4-semialdehyde => L-Homoserine. L-Homoserine + NAD+ <=> L-Aspartate 4-semialdehyde + NADH + H+ (R01773, EC 1.1.1.3). Catalysed by homoserine dehydrogenase: ABCW42_13715. Alternatively: L-Homoserine + NADP+ <=> L-Aspartate 4-semialdehyde + NADPH + H+ (R01775, EC 1.1.1.3). Catalysed by homoserine dehydrogenase: ABCW42_13715.
Step 4: L-Homoserine => O-Phospho-L-homoserine. ATP + L-Homoserine <=> ADP + O-Phospho-L-homoserine (R01771, EC 2.7.1.39). Catalysed by homoserine kinase: thrB (ABCW42_13705).
Step 5: O-Phospho-L-homoserine => L-Threonine. O-Phospho-L-homoserine + H2O <=> L-Threonine + Orthophosphate (R01466, EC 4.2.3.1). Catalysed by threonine synthase: thrC (ABCW42_13710).

Ornithine biosynthesis, glutamate => ornithine (module M00028, complete in this genome):
Step 1: L-Glutamate => N-Acetyl-L-glutamate. Acetyl-CoA + L-Glutamate <=> CoA + N-Acetyl-L-glutamate (R00259, EC 2.3.1.1). Catalysed by amino-acid N-acetyltransferase: ABCW42_00620; glutamate N-acetyltransferase / amino-acid N-acetyltransferase: argJ (ABCW42_07510); N-acetylglutamate synthase: ABCW42_10340.
Step 2: N-Acetyl-L-glutamate => N-Acetyl-L-glutamate 5-phosphate. ATP + N-Acetyl-L-glutamate <=> ADP + N-Acetyl-L-glutamate 5-phosphate (R02649, EC 2.7.2.8). Catalysed by acetylglutamate kinase: argB (ABCW42_07515).
Step 3: N-Acetyl-L-glutamate 5-phosphate => N-Acetyl-L-glutamate 5-semialdehyde. N-Acetyl-L-glutamate 5-semialdehyde + Orthophosphate + NADP+ <=> N-Acetyl-L-glutamate 5-phosphate + NADPH + H+ (R03443, EC 1.2.1.38). Catalysed by N-acetyl-gamma-glutamyl-phosphate reductase: argC (ABCW42_07505).
Step 4: N-Acetyl-L-glutamate 5-semialdehyde => N-Acetylornithine. N-Acetylornithine + 2-Oxoglutarate <=> N-Acetyl-L-glutamate 5-semialdehyde + L-Glutamate (R02283, EC 2.6.1.11). Catalysed by acetylornithine/N-succinyldiaminopimelate aminotransferase: ABCW42_07520.
Step 5: N-Acetylornithine => L-Ornithine. N-Acetylornithine + L-Glutamate <=> L-Ornithine + N-Acetyl-L-glutamate (R02282, EC 2.3.1.35). Catalysed by glutamate N-acetyltransferase / amino-acid N-acetyltransferase: argJ.

Pentose phosphate pathway, non-oxidative phase, fructose-6P => ribose-5P (module M00007, complete in this genome):
Step 1: D-Fructose 6-phosphate + D-Glyceraldehyde 3-phosphate <=> D-Erythrose 4-phosphate + D-Xylulose 5-phosphate (R01067, EC 2.2.1.1). Catalysed by transketolase: ABCW42_10170, tkt (ABCW42_11885), ABCW42_17545, ABCW42_17550, tkt (ABCW42_19285).
Step 2: D-Erythrose 4-phosphate + D-Fructose 6-phosphate <=> Sedoheptulose 7-phosphate + D-Glyceraldehyde 3-phosphate. Sedoheptulose 7-phosphate + D-Glyceraldehyde 3-phosphate <=> D-Erythrose 4-phosphate + D-Fructose 6-phosphate (R08575, EC 2.2.1.2). Catalysed by transaldolase: tal (ABCW42_09595), tal (ABCW42_11890), tal (ABCW42_19290).
Step 3: Sedoheptulose 7-phosphate + D-Glyceraldehyde 3-phosphate <=> D-Ribose 5-phosphate + D-Xylulose 5-phosphate (R01641, EC 2.2.1.1). Catalysed by transketolase: ABCW42_10170, tkt, ABCW42_17545, ABCW42_17550.
Step 4: D-Xylulose 5-phosphate <=> D-Ribulose 5-phosphate. D-Ribulose 5-phosphate <=> D-Xylulose 5-phosphate (R01529, EC 5.1.3.1). Catalysed by ribulose-phosphate 3-epimerase: rpe (ABCW42_08545), rpe (ABCW42_19295).
Step 5: D-Ribulose 5-phosphate <=> D-Ribose 5-phosphate. D-Ribose 5-phosphate <=> D-Ribulose 5-phosphate (R01056, EC 5.3.1.6). Catalysed by ribose 5-phosphate isomerase B: ABCW42_01315, ABCW42_12715, ABCW42_17575, ABCW42_19305.

Formaldehyde assimilation, ribulose monophosphate pathway (module M00345, complete in this genome):
Step 1: D-Ribulose 5-phosphate + Formaldehyde <=> D-arabino-Hex-3-ulose 6-phosphate (R05338, EC 4.1.2.43). Catalysed by 3-hexulose-6-phosphate synthase: hxlA (ABCW42_11440), hxlA (ABCW42_19370).
Step 2: D-arabino-Hex-3-ulose 6-phosphate <=> D-Fructose 6-phosphate (R05339, EC 5.3.1.27). Catalysed by 6-phospho-3-hexuloisomerase: hxlB (ABCW42_11445), hxlB (ABCW42_19375).
Step 3: D-Fructose 6-phosphate <=> D-Fructose 1,6-bisphosphate. ATP + D-Fructose 6-phosphate <=> ADP + D-Fructose 1,6-bisphosphate (R00756, EC 2.7.1.11). Catalysed by ATP-dependent phosphofructokinase / diphosphate-dependent phosphofructokinase: ABCW42_03425, ABCW42_15730, ABCW42_19280.
Step 4: D-Fructose 1,6-bisphosphate <=> D-Glyceraldehyde 3-phosphate. D-Fructose 1,6-bisphosphate <=> Glycerone phosphate + D-Glyceraldehyde 3-phosphate (R01068, EC 4.1.2.13). Catalysed by fructose-bisphosphate aldolase, class II: fbaA (ABCW42_01640), ABCW42_06720, ABCW42_20290.

Serine biosynthesis, glycerate-3P => serine (module M00020, complete in this genome):
Step 1: 3-Phospho-D-glycerate <=> 3-Phosphonooxypyruvate. 3-Phospho-D-glycerate + NAD+ <=> 3-Phosphonooxypyruvate + NADH + H+ (R01513, EC 1.1.1.95). Catalysed by D-3-phosphoglycerate dehydrogenase / 2-oxoglutarate reductase: ABCW42_03505, serA (ABCW42_13275).
Step 2: 3-Phosphonooxypyruvate <=> O-Phospho-L-serine. O-Phospho-L-serine + 2-Oxoglutarate <=> 3-Phosphonooxypyruvate + L-Glutamate (R04173, EC 2.6.1.52). Catalysed by phosphoserine aminotransferase: serC (ABCW42_04565).
Step 3: O-Phospho-L-serine => L-Serine. O-Phospho-L-serine + H2O <=> L-Serine + Orthophosphate (R00582, EC 3.1.3.3). Catalysed by phosphoserine phosphatase: serB (ABCW42_11765).

Citrate cycle, first carbon oxidation, oxaloacetate => 2-oxoglutarate (module M00010, complete in this genome):
Step 1: Oxaloacetate + Acetyl-CoA => Citrate. Citrate + CoA <=> Acetyl-CoA + H2O + Oxaloacetate (R00351, EC 2.3.3.1, 2.3.3.5). Catalysed by citrate synthase: ABCW42_14685; 2-methylcitrate synthase: ABCW42_07670, ABCW42_21705.
Step 2: Citrate => Isocitrate. Citrate <=> cis-Aconitate + H2O (R01325, EC 4.2.1.3). Catalysed by aconitate hydratase A / 2-methylisocitrate dehydratase: ABCW42_08360. Then: Isocitrate <=> cis-Aconitate + H2O (R01900, EC 4.2.1.3). Catalysed by aconitate hydratase A / 2-methylisocitrate dehydratase: ABCW42_08360. Alternatively: Citrate <=> Isocitrate (R01324, EC 4.2.1.3). Catalysed by aconitate hydratase A / 2-methylisocitrate dehydratase: ABCW42_08360.
Step 3: Isocitrate => 2-Oxoglutarate. Isocitrate + NADP+ <=> Oxalosuccinate + NADPH + H+ (R01899, EC 1.1.1.42). Catalysed by isocitrate dehydrogenase: ABCW42_05655. Then: Oxalosuccinate <=> 2-Oxoglutarate + CO2 (R00268, EC 1.1.1.42). Catalysed by isocitrate dehydrogenase: ABCW42_05655. Alternatively: Isocitrate + NADP+ <=> 2-Oxoglutarate + CO2 + NADPH + H+ (R00267, EC 1.1.1.42). Catalysed by isocitrate dehydrogenase: ABCW42_05655.

Proline biosynthesis, glutamate => proline (module M00015, complete in this genome):
Step 1: L-Glutamate => L-Glutamyl 5-phosphate. ATP + L-Glutamate <=> ADP + L-Glutamyl 5-phosphate (R00239, EC 2.7.2.11). Catalysed by glutamate 5-kinase: proB (ABCW42_12600).
Step 2: L-Glutamyl 5-phosphate => L-Glutamate 5-semialdehyde. L-Glutamate 5-semialdehyde + Orthophosphate + NADP+ <=> L-Glutamyl 5-phosphate + NADPH + H+ (R03313, EC 1.2.1.41). Catalysed by glutamate-5-semialdehyde dehydrogenase: ABCW42_12595.
Step 3: L-Glutamate 5-semialdehyde => (S)-1-Pyrroline-5-carboxylate. L-Glutamate 5-semialdehyde <=> (S)-1-Pyrroline-5-carboxylate + H2O (R03314). Non-enzymatic.
Step 4: (S)-1-Pyrroline-5-carboxylate => L-Proline. L-Proline + NADP+ <=> (S)-1-Pyrroline-5-carboxylate + NADPH + H+ (R01251, EC 1.5.1.2). Catalysed by pyrroline-5-carboxylate reductase: proC (ABCW42_17050).

Arginine biosynthesis, ornithine => arginine (module M00844, complete in this genome):
Step 1: Carbamoyl phosphate + L-Ornithine => L-Citrulline. Carbamoyl phosphate + L-Ornithine <=> Orthophosphate + L-Citrulline (R01398, EC 2.1.3.3). Catalysed by ornithine carbamoyltransferase: argF (ABCW42_07525).
Step 2: L-Citrulline + L-Aspartate => N-(L-Arginino)succinate. ATP + L-Citrulline + L-Aspartate <=> AMP + Diphosphate + N-(L-Arginino)succinate (R01954, EC 6.3.4.5). Catalysed by argininosuccinate synthase: ABCW42_07535.
Step 3: N-(L-Arginino)succinate => L-Arginine + Fumarate. N-(L-Arginino)succinate <=> Fumarate + L-Arginine (R01086, EC 4.3.2.1). Catalysed by argininosuccinate lyase: argH (ABCW42_07540).

Methionine biosynthesis, aspartate => homoserine => methionine (module M00017, partly present):
Step 1: L-Aspartate => 4-Phospho-L-aspartate. Reaction R00480 (ABCW42_01780, ABCW42_12090), as in step 1 of module M00016.
Step 2: 4-Phospho-L-aspartate => L-Aspartate 4-semialdehyde. Reaction R02291 (asd), as in step 2 of module M00016.
Step 3: L-Aspartate 4-semialdehyde => L-Homoserine. Reaction R01773 (ABCW42_13715), as in step 3 of module M00018. Alternatively: Reaction R01775 (ABCW42_13715), as in step 3 of module M00018.
Step 4: L-Homoserine => O-Succinyl-L-homoserine. Succinyl-CoA + L-Homoserine <=> CoA + O-Succinyl-L-homoserine (R01777, EC 2.3.1.46). Catalysed by homoserine O-acetyltransferase/O-succinyltransferase: ABCW42_06755.
Step 5: O-Succinyl-L-homoserine => L-Cystathionine. O-Succinyl-L-homoserine + L-Cysteine <=> L-Cystathionine + Succinate (R03260, EC 2.5.1.48). Catalysed by cystathionine gamma-synthase: ABCW42_02955, ABCW42_15965.
Step 6: From the product of step 3: L-Homoserine => O-Phospho-L-homoserine. Reaction R01771 (thrB), as in step 4 of module M00018.
Step 7: O-Phospho-L-homoserine => L-Cystathionine. Reaction R13363. No gene is listed for this step.
Step 8: L-Cystathionine => L-Homocysteine. Reaction R01286. No gene is listed for this step.
Step 9: L-Homocysteine => L-Methionine. 5-Methyltetrahydropteroyltri-L-glutamate + L-Homocysteine <=> Tetrahydropteroyltri-L-glutamate + L-Methionine (R04405, EC 2.1.1.14). Catalysed by 5-methyltetrahydropteroyltriglutamate--homocysteine methyltransferase: metE (ABCW42_12345), ABCW42_15045.

Tryptophan biosynthesis, chorismate => tryptophan (module M00023, partly present):
Step 1: Chorismate => Anthranilate. Chorismate + Ammonia <=> Anthranilate + Pyruvate + H2O (R00985, EC 4.1.3.27). Catalysed by anthranilate synthase component I: ABCW42_08605. Alternatively: Chorismate + L-Glutamine <=> Anthranilate + Pyruvate + L-Glutamate (R00986, EC 4.1.3.27). Catalysed by anthranilate synthase component I: ABCW42_08605.
Step 2: Anthranilate => N-(5-Phospho-D-ribosyl)anthranilate. N-(5-Phospho-D-ribosyl)anthranilate + Diphosphate <=> Anthranilate + 5-Phospho-alpha-D-ribose 1-diphosphate (R01073, EC 2.4.2.18). Catalysed by anthranilate phosphoribosyltransferase: trpD (ABCW42_11195).
Step 3: N-(5-Phospho-D-ribosyl)anthranilate <=> 1-(2-Carboxyphenylamino)-1-deoxy-D-ribulose 5-phosphate (R03509, EC 5.3.1.24). Catalysed by phosphoribosylanthranilate isomerase: ABCW42_17965; phosphoribosyl isomerase A: priA.
Step 4: 1-(2-Carboxyphenylamino)-1-deoxy-D-ribulose 5-phosphate => Indoleglycerol phosphate. 1-(2-Carboxyphenylamino)-1-deoxy-D-ribulose 5-phosphate <=> Indoleglycerol phosphate + CO2 + H2O (R03508, EC 4.1.1.48). Catalysed by indole-3-glycerol phosphate synthase: trpC (ABCW42_08620).
Step 5: Indoleglycerol phosphate => L-Tryptophan. L-Serine + Indoleglycerol phosphate <=> L-Tryptophan + D-Glyceraldehyde 3-phosphate + H2O (R02722, EC 4.2.1.20). Catalysed by tryptophan synthase alpha chain: trpA (ABCW42_08630); tryptophan synthase beta chain: trpB (ABCW42_08625).

Phenylalanine biosynthesis, chorismate => phenylpyruvate => phenylalanine (module M00024, partly present):
Step 1: Chorismate <=> Prephenate (R01715, EC 5.4.99.5). Catalysed by chorismate mutase: ABCW42_14205.
Step 2: Prephenate => Phenylpyruvate. Prephenate <=> Phenylpyruvate + H2O + CO2 (R01373, EC 4.2.1.51). Catalysed by prephenate dehydratase: pheA (ABCW42_00315), ABCW42_12250.
Step 3: Phenylpyruvate => L-Phenylalanine. L-Phenylalanine + 2-Oxoglutarate <=> Phenylpyruvate + L-Glutamate (R00694, EC 2.6.1.1, 2.6.1.9). Catalysed by aspartate aminotransferase: ABCW42_07180, ABCW42_15700, ABCW42_19595; histidinol-phosphate aminotransferase: ABCW42_07385, hisC, ABCW42_19515.

Tyrosine biosynthesis, chorismate => HPP => tyrosine (module M00025, partly present):
Step 1: Chorismate => Prephenate. Reaction R01715 (ABCW42_14205), as in step 1 of module M00024.
Step 2: Prephenate => 3-(4-Hydroxyphenyl)pyruvate. Prephenate + NAD+ <=> 3-(4-Hydroxyphenyl)pyruvate + CO2 + NADH + H+ (R01728, EC 1.3.1.12). Catalysed by prephenate dehydrogenase: ABCW42_07725.
Step 3: 3-(4-Hydroxyphenyl)pyruvate => L-Tyrosine. L-Tyrosine + 2-Oxoglutarate <=> 3-(4-Hydroxyphenyl)pyruvate + L-Glutamate (R00734, EC 2.6.1.1, 2.6.1.9). Catalysed by aspartate aminotransferase: ABCW42_07180, ABCW42_15700, ABCW42_19595; histidinol-phosphate aminotransferase: ABCW42_07385, hisC, ABCW42_19515.

Isoleucine biosynthesis, pyruvate => 2-oxobutanoate (module M00535, partly present):
Step 1: Pyruvate => (R)-2-Methylmalate. Reaction R07399. No gene is listed for this step.
Step 2: (R)-2-Methylmalate => 2-Methylmaleate. (R)-2-Methylmalate <=> 2-Methylmaleate + H2O (R03896, EC 4.2.1.35). Catalysed by 3-isopropylmalate/(R)-2-methylmalate dehydratase large subunit: leuC (ABCW42_13190); 3-isopropylmalate/(R)-2-methylmalate dehydratase small subunit: leuD (ABCW42_13185).
Step 3: 2-Methylmaleate => D-erythro-3-Methylmalate. 2-Methylmaleate + H2O <=> D-erythro-3-Methylmalate (R03898, EC 4.2.1.35). Catalysed by 3-isopropylmalate/(R)-2-methylmalate dehydratase large subunit: leuC; 3-isopropylmalate/(R)-2-methylmalate dehydratase small subunit: leuD.
Step 4: D-erythro-3-Methylmalate => 2-Oxobutanoate. 2-Oxobutanoate + CO2 + NADH + H+ <=> D-erythro-3-Methylmalate + NAD+ (R00994, EC 1.1.1.85). Catalysed by 3-isopropylmalate dehydrogenase: ABCW42_13245.

Further reactions:
L-Threonine => 2-Oxobutanoate. L-Threonine <=> 2-Oxobutanoate + Ammonia (R00996, EC 4.3.1.19). Catalysed by threonine dehydratase: ilvA (ABCW42_06045), ABCW42_17455.
L-Methionine => S-Adenosyl-L-methionine. Orthophosphate + Diphosphate + S-Adenosyl-L-methionine <=> ATP + L-Methionine + H2O (R00177, EC 2.5.1.6). Catalysed by S-adenosylmethionine synthetase: metK (ABCW42_10475).
L-Arginine => L-Ornithine + Urea. L-Arginine + H2O <=> L-Ornithine + Urea (R00551, EC 3.5.3.1). Catalysed by arginase: ABCW42_08830.
L-Arogenate => L-Phenylalanine. L-Arogenate <=> L-Phenylalanine + H2O + CO2 (R00691, EC 4.2.1.51). Catalysed by prephenate dehydratase: pheA, ABCW42_12250.
L-Serine => O-Acetyl-L-serine. L-Serine + Acetyl-CoA <=> O-Acetyl-L-serine + CoA (R00586, EC 2.3.1.30). Catalysed by serine O-acetyltransferase: epsC (ABCW42_12870).
L-Serine + L-Homocysteine => L-Cystathionine. L-Serine + L-Homocysteine <=> L-Cystathionine + H2O (R01290, EC 4.2.1.22). Catalysed by cystathionine beta-synthase: ABCW42_15970.
D-Ribose 5-phosphate => 5-Phospho-alpha-D-ribose 1-diphosphate. ATP + D-Ribose 5-phosphate <=> AMP + 5-Phospho-alpha-D-ribose 1-diphosphate (R01049, EC 2.7.6.1). Catalysed by ribose-phosphate pyrophosphokinase: ABCW42_06285.
L-Aspartate 4-semialdehyde => L-2,4-Diaminobutanoate. L-Glutamate + L-Aspartate 4-semialdehyde <=> 2-Oxoglutarate + L-2,4-Diaminobutanoate (R06977, EC 2.6.1.76). Catalysed by diaminobutyrate-2-oxoglutarate transaminase: ABCW42_12085.
Pyruvate => Oxaloacetate. ATP + Pyruvate + HCO3- <=> ADP + Orthophosphate + Oxaloacetate (R00344, EC 6.4.1.1). Catalysed by pyruvate carboxylase: ABCW42_07900.
3-Methyl-2-oxobutanoic acid => alpha-Isopropylmalate. alpha-Isopropylmalate + CoA <=> Acetyl-CoA + 3-Methyl-2-oxobutanoic acid + H2O (R01213, EC 2.3.3.13). Catalysed by 2-isopropylmalate synthase: leuA (ABCW42_11290).
alpha-Isopropylmalate => (2R,3S)-3-Isopropylmalate. (2R,3S)-3-Isopropylmalate <=> alpha-Isopropylmalate (R10170, EC 4.2.1.33). Catalysed by 3-isopropylmalate/(R)-2-methylmalate dehydratase large subunit: leuC; 3-isopropylmalate/(R)-2-methylmalate dehydratase small subunit: leuD.
(2R,3S)-3-Isopropylmalate => 4-Methyl-2-oxopentanoate. (2R,3S)-3-Isopropylmalate + NAD+ <=> 4-Methyl-2-oxopentanoate + CO2 + NADH + H+ (R10052, EC 1.1.1.85). Catalysed by 3-isopropylmalate dehydrogenase: ABCW42_13245.
L-Aspartate <=> Oxaloacetate. L-Aspartate + 2-Oxoglutarate <=> Oxaloacetate + L-Glutamate (R00355, EC 2.6.1.1). Catalysed by aspartate aminotransferase: ABCW42_07180, ABCW42_15700, ABCW42_19595.
L-Glutamate => L-Glutamine. ATP + L-Glutamate + Ammonia <=> ADP + Orthophosphate + L-Glutamine (R00253, EC 6.3.1.2). Catalysed by glutamine synthetase: glnA (ABCW42_08130), glnA (ABCW42_08145), glnT (ABCW42_17730).
L-Glutamine => L-Glutamate. 2 L-Glutamate + NADP+ <=> L-Glutamine + 2-Oxoglutarate + NADPH + H+ (R00114, EC 1.4.1.13). Catalysed by glutamate synthase (NADPH) large chain: gltB (ABCW42_08640); glutamate synthase (NADPH) small chain: ABCW42_08645.
L-Threonine <=> Glycine. L-Threonine <=> Glycine + Acetaldehyde (R00751, EC 4.1.2.48). Catalysed by threonine aldolase: ABCW42_08410.
Glycine <=> L-Serine. 5,10-Methylenetetrahydrofolate + Glycine + H2O <=> Tetrahydrofolate + L-Serine (R00945, EC 2.1.2.1). Catalysed by glycine hydroxymethyltransferase: glyA (ABCW42_04445), glyA (ABCW42_04930), glyA (ABCW42_05785).
L-Serine => Pyruvate. L-Serine <=> Pyruvate + Ammonia (R00220, EC 4.3.1.17, 4.3.1.19). Catalysed by L-serine dehydratase: ABCW42_04450, ABCW42_04955; threonine dehydratase: ilvA, ABCW42_17455.
2-Oxoglutarate <=> L-Glutamate. L-Alanine + 2-Oxoglutarate <=> Pyruvate + L-Glutamate (R00258, EC 2.6.1.2). Catalysed by alanine-synthesizing transaminase: ABCW42_14815, ABCW42_18330.
(S)-1-Pyrroline-5-carboxylate => L-Proline. L-Proline + NAD+ <=> (S)-1-Pyrroline-5-carboxylate + NADH + H+ (R01248, EC 1.5.1.2). Catalysed by pyrroline-5-carboxylate reductase: proC.
L-Histidinol => L-Histidine. L-Histidinol + 2 NAD+ + H2O <=> L-Histidine + 2 NADH + 2 H+ (R01158, EC 1.1.1.23). Catalysed by histidinol dehydrogenase: hisD.
L-Leucine <=> 4-Methyl-2-oxopentanoate. L-Leucine + 2-Oxoglutarate <=> 4-Methyl-2-oxopentanoate + L-Glutamate (R01090, EC 2.6.1.42). Catalysed by branched-chain amino acid aminotransferase: ABCW42_13240, ABCW42_20130.

Modules complete in this genome:
Valine/isoleucine biosynthesis, pyruvate => valine / 2-oxobutanoate => isoleucine (M00019)
Serine biosynthesis, glycerate-3P => serine (M00020)
Cysteine biosynthesis, serine => cysteine (M00021)
Shikimate pathway, phosphoenolpyruvate + erythrose-4P => chorismate (M00022)
Histidine biosynthesis, PRPP => histidine (M00026)
Ornithine biosynthesis, glutamate => ornithine (M00028)
Formaldehyde assimilation, ribulose monophosphate pathway (M00345)
Citrate cycle, first carbon oxidation, oxaloacetate => 2-oxoglutarate (M00010)
Glycolysis, core module involving three-carbon compounds (M00002)
PRPP biosynthesis, ribose-5P => PRPP (M00005)
Pentose phosphate pathway, non-oxidative phase, fructose-6P => ribose-5P (M00007)
Proline biosynthesis, glutamate => proline (M00015)
Lysine biosynthesis, succinyl-DAP pathway, aspartate => lysine (M00016)
Threonine biosynthesis, aspartate => homoserine => threonine (M00018)
Isoleucine biosynthesis, threonine => 2-oxobutanoate => isoleucine (M00570)
Leucine biosynthesis, 2-oxoisovalerate => 2-oxoisocaproate (M00432)
Arginine biosynthesis, ornithine => arginine (M00844)
